SRR9205963.asm1 (Gibbons-Lab/2021_microbiome_course_data): Stickland Reaction
Organism: an organism or community that the file does not name
3 reactions and 2 genes.
The model file names no subsystems; reactions are grouped by the subsystem or pathway that their identifiers have in BiGG, VMH, KEGG or MetaCyc, so a group may be only a fragment of its pathway.

reaction | equation | compartment | EC | gene rule | PMID
ILETA2: Branched-chain-amino-acid transaminase | (S)-3-Methyl-2-oxopentanoate + L-Glutamate <-> 2-Oxoglutarate + L-Isoleucine | cytosol | - | k141_42_52 | -
OIVD2E | (S)-3-Methyl-2-oxopentanoate + CoA + 4 H+ + NAD+ -> CO2 + 2-methylbutanoyl-CoA + NADH | cytosol | - | - | -
VOR2bE | 3-Methyl-2-oxobutanoate + CoA + Oxidized ferredoxin -> CO2 + Reduced ferredoxin + H+ + Isobutyryl-CoA | cytosol | - | k141_62_155 | -